Cell Envelope Biosynthesis, Lipid A Biosynthesis in Pseudomonas putida KT2440
Subsystem of m9-EX_glc_e:3.72-EX_glcn_e:3.72Context_Model (extrevaro/e-merlin), a genome-scale metabolic model of Pseudomonas putida KT2440. It holds 15 reactions and 14 genes.
The model file names no subsystems; reactions are grouped by the subsystem or pathway that their identifiers have in BiGG, VMH, KEGG or MetaCyc, so a group may be only a fragment of its pathway.

reaction | equation | compartment | EC | gene rule | PMID
UDP N acetylglucosamine acyltransferase  hydroxydecanoyl | (R)-3-Hydroxydecanoyl-[acyl-carrier protein] + UDP-N-acetyl-D-glucosamine <=> Acyl carrier protein + UDP 3 O 3 hydroxydecanoyl N acetylglucosamine | cytosol | - | PP_1603 and PP_1915 | -
UDP 3 O acetylglucosamine deacetylase  hydroxydecanoil | H2O + UDP 3 O 3 hydroxydecanoyl N acetylglucosamine => Acetate + UDP 3 O 3 hydroxydecanoyl D glucosamine | cytosol | - | PP_1343 | -
UDP 3 O  3 hydroxymyristoyl glucosamine acyltransferase | (R)-3-Hydroxydodecanoyl-[acyl-carrier protein] + UDP 3 O 3 hydroxydecanoyl D glucosamine => Acyl carrier protein + H+ + UDP 2 3 3 hydroxydode decanoyl glucosamine | cytosol | - | PP_1601 | -
Lipid A disaccaride synthase | 2 3 3 hydroxydode decanoyl beta D glucosaminyl 1 phosphate + UDP 2 3 3 hydroxydode decanoyl glucosamine => H+ + Lipid A Disaccharide dode and decanoyl + UDP C9H11N2O12P2 | cytosol | - | PP_1604 | -
Tetraacyldisaccharide 4 kinase | ATP C10H12N5O13P3 + Lipid A Disaccharide dode and decanoyl => ADP C10H12N5O10P2 + H+ + Lipid IV A pseudomonas 2 3 2 3 Bis beta hydroxydeca dodecayl D glucosaminyl 1 6 beta D glucosamine 1 4 bisphosphate | cytosol | - | PP_1900 | -
Endotoxin Synthesis  lauroyl transferase kdo independent | Dodecanoyl-ACP (n-C12:0ACP) + Lipid IV A pseudomonas 2 3 2 3 Bis beta hydroxydeca dodecayl D glucosaminyl 1 6 beta D glucosamine 1 4 bisphosphate => Acyl carrier protein + Lipid IV A with laurate | cytosol | - | PP_0063 or PP_1735 | -
Endotoxin Synthesis  myristoyl transferase  2  kdo independent | Dodecanoyl-ACP (n-C12:0ACP) + Lipid IV A with laurate => Acyl carrier protein + Lipid A without kdo | cytosol | - | PP_0063 or PP_1735 | -
3 deoxy D manno octulosonic acid transferase | CMP-3-deoxy-D-manno-octulosonate + Lipid IV A pseudomonas 2 3 2 3 Bis beta hydroxydeca dodecayl D glucosaminyl 1 6 beta D glucosamine 1 4 bisphosphate => CMP C9H12N3O8P + H+ + KDO lipid IV A pseudomonas | cytosol | - | PP_4928 | -
3 deoxy D manno octulosonic acid transferase | CMP-3-deoxy-D-manno-octulosonate + KDO lipid IV A pseudomonas => CMP C9H12N3O8P + H+ + KDO 2 lipid IV A pseudomonas | cytosol | - | PP_4928 | -
Endotoxin Synthesis  lauroyl transferase | Dodecanoyl-ACP (n-C12:0ACP) + KDO 2 lipid IV A pseudomonas => Acyl carrier protein + KDO 2 lipid IV A kt with laurate | cytosol | - | PP_0063 or PP_1735 | -
Endotoxin Synthesis  myristoyl transferase | Dodecanoyl-ACP (n-C12:0ACP) + KDO 2 lipid IV A kt with laurate => Acyl carrier protein + KDO 2 lipid A | cytosol | - | PP_0063 or PP_1735 | -
Kdo 2  hexa acyl lipid A hydroxylase | 2 2-Oxoglutarate + KDO 2 lipid A + 2 O2 => 2 CO2 + KDO 2 lipid A hydroxilated + 2 Succinate | cytosol | - | PP_2423 or PP_4570 | -
Heptosyltransferase I  LPS core synthesis | ADP-L-glycero-D-manno-heptose + KDO 2 lipid A hydroxilated => ADP C10H12N5O10P2 + H+ + Heptosyl kdo2 lipidA from pseudomonas | cytosol | - | PP_0342 | -
Heptosyltransferase II  LPS core synthesis | ADP-L-glycero-D-manno-heptose + Heptosyl kdo2 lipidA from pseudomonas => ADP C10H12N5O10P2 + H+ + Heptosyl heptosyl kdo2 lipidA from pseudomonas | cytosol | - | PP_0341 | -
UDP sugar hydrolase pseudomonas specific | H2O + UDP 2 3 3 hydroxydode decanoyl glucosamine => 2 H+ + 2 3 3 hydroxydode decanoyl beta D glucosaminyl 1 phosphate + UMP C9H11N2O9P | cytosol | - | PP_2902 | -

Genes: PP_0063, PP_1735, PP_0342, PP_0341, PP_2423, PP_4570, PP_1604, PP_4928, PP_1900, PP_1601, PP_1603, PP_1915, PP_1343, PP_2902